Calvin-Benson cycle in an organism or community that the file does not name
Subsystem of Model Exported from COBRA Toolbox (emilpaulitz/PCM), a genome-scale metabolic model of an organism or community that the file does not name. It holds 18 reactions and 31 genes.

1. (S)-Malate:NADP+ oxidoreductase(oxaloacetate-decarboxylating) (R00216), EC 1.1.1.40
   NADP+ + Malate → NADPH + CO2, carbon dioxide + Pyruvate  (chloroplast)
   Genes: Lj1g3v2093260.1 or Lj3g3v2318030.1

2. ATP:pyruvate,phosphate phosphotransferase (R00206), EC 2.7.9.1
   Adenosine 5-triphosphate + Orthophosphate + Pyruvate → Diphosphate, Pyrophosphate + Adenosine 5-monophosphate + Phosphoenolpyruvate + H+, proton  (chloroplast)
   Genes: Lj4g3v2375070.1

3. D-glyceraldehyde-3-phosphate:NAD+ oxidoreductase (phosphorylating) (R01061), EC 1.2.1.12, 1.2.1.59
   NAD+ + Orthophosphate + Glyceraldehyde 3-phosphate ⇌ NADH + H+, proton + 3-Phospho-D-glyceroyl phosphate  (chloroplast)
   Genes: Lj3g3v0950150.1

4. D-glyceraldehyde-3-phosphate:NADP+ oxidoreductase (phosphorylating) (R01063), EC 1.2.1.13, 1.2.1.59
   NADPH + H+, proton + 3-Phospho-D-glyceroyl phosphate → NADP+ + Orthophosphate + Glyceraldehyde 3-phosphate  (chloroplast)
   Genes: ((Lj1g3v3385810.2 or Lj1g3v3943580.1) and Lj1g3v3385810.2) or (Lj1g3v3385810.2 and (Lj1g3v3385810.2 or Lj1g3v3943580.1))

5. D-glyceraldehyde-3-phosphate aldose-ketose-isomerase (R01015), EC 5.3.1.1
   Glyceraldehyde 3-phosphate ⇌ Dihydroxyacetone phosphate  (chloroplast)
   Genes: Lj1g3v4668040.1

6. D-fructose-1,6-bisphosphate D-glyceraldehyde-3-phosphate-lyase (glycerone-phosphate-forming) (R01068), EC 4.1.2.13
   Fructose 1,6-bisphosphate ⇌ 4 H+, proton + Dihydroxyacetone phosphate + Glyceraldehyde 3-phosphate  (chloroplast)
   Genes: Lj3g3v3386710.1 or Lj4g3v1683080.1 or Lj5g3v2169570.1

7. D-Fructose 6-phosphate:D-glyceraldehyde-3-phosphate glycolaldehyde transferase (R01067), EC 2.2.1.1
   D-Fructose 6-phosphate + Glyceraldehyde 3-phosphate ⇌ 2 H+, proton + Xylulose 5-phosphate + Erythrose 4-phosphate  (chloroplast)
   Genes: Lj3g3v2737470.1 or Lj5g3v2292500.1

8. D-xylulose-5-phosphate:thiamin diphosphate glycolaldehydetransferase; (R06861), EC 2.2.1.1
   ThPP, Thiamine pyrophosphate + 2 H+, proton + Xylulose 5-phosphate ⇌ Glyceraldehyde 3-phosphate + alpha,beta-Dihydroxyethyl-TPP  (chloroplast)
   Genes: Lj3g3v2737470.1 or Lj5g3v2292500.1

9. D-sedoheptulose-7-phosphate:thiamin diphosphate glycolaldehydetransferase (R06863), EC 2.2.1.1
   ThPP, Thiamine pyrophosphate + 2 H+, proton + Sedoheptulose 7-phosphate ⇌ D-Ribose 5-phosphate + alpha,beta-Dihydroxyethyl-TPP  (chloroplast)
   Genes: Lj3g3v2737470.1 or Lj5g3v2292500.1

10. D-ribose-5-phosphate aldose-ketose-isomerase (R01056), EC 5.3.1.6
   D-Ribose 5-phosphate ⇌ Ribulose 5-phosphate  (chloroplast)

11. Ru5P kinase (Ru5PK_h), EC 2.7.1.19
   Adenosine 5-triphosphate + Ribulose 5-phosphate → Adenosine 5-diphosphate + H+, proton + Ribulose 1,5-bisphosphate  (chloroplast)
   Genes: Lj2g3v1536250.1

12. ATP:3-phospho-D-glycerate 1-phosphotransferase (R01512), EC 2.7.2.3
   Adenosine 5-triphosphate + 3-Phosphoglycerate ⇌ Adenosine 5-diphosphate + 3-Phospho-D-glyceroyl phosphate  (chloroplast)
   Genes: Lj3g3v0950490.1 or Lj3g3v0950490.2 or Lj3g3v0950510.2

13. RuBisCO (RBC_h), EC 4.1.1.39
   H2O, water + CO2, carbon dioxide + Ribulose 1,5-bisphosphate → 2 H+, proton + 2 3-Phosphoglycerate + rubisco carboxylation/oxygenation constraint  (chloroplast)
   Genes: ((Lj0g3v0054319.1 or Ljchlorog3v0000040.1 or Ljmitog3v0000680.1 or lcl_NC_002694.1_prot_NP_084780.1_3) and At1g67090) or ((Lj0g3v0054319.1 or Ljchlorog3v0000040.1 or Ljmitog3v0000680.1 or lcl_NC_002694.1_prot_NP_084780.1_3) and At5g38410) or ((Lj0g3v0054319.1 or Ljchlorog3v0000040.1 or Ljmitog3v0000680.1 or lcl_NC_002694.1_prot_NP_084780.1_3) and At5g38420) or ((Lj0g3v0054319.1 or Ljchlorog3v0000040.1 or Ljmitog3v0000680.1 or lcl_NC_002694.1_prot_NP_084780.1_3) and At5g38430)

14. sedoheptulose 1,7-bisphosphate D-glyceraldehyde-3-phosphate-lyase (R01829), EC 4.1.2.13
   Sedoheptulose 1,7-bisphosphate ⇌ Dihydroxyacetone phosphate + Erythrose 4-phosphate  (chloroplast)
   Genes: Lj3g3v3386710.1 or Lj4g3v1683080.1 or Lj5g3v2169570.1

15. L-alanine:2-oxoglutarate aminotransferase (R00258), EC 2.6.1.2
   alpha-Ketoglutarate, 2-Oxoglutarate + L-Alanine ⇌ Pyruvate + Glutamate  (chloroplast)
   Genes: Lj2g3v1415440.1 or Lj2g3v1415440.2 or Lj2g3v1415440.3 or Lj3g3v2575550.1

16. L-Aspartate:2-oxoglutarate aminotransferase (R00355), EC 2.6.1.1
   alpha-Ketoglutarate, 2-Oxoglutarate + Aspartate ⇌ Glutamate + Oxaloacetate  (chloroplast)
   Genes: Lj4g3v2819890.1 or Lj5g3v0527640.1

17. D-Fructose-1,6-bisphosphate 1-phosphohydrolase (R00762), EC 3.1.3.11
   H2O, water + Fructose 1,6-bisphosphate → Orthophosphate + 2 H+, proton + D-Fructose 6-phosphate  (chloroplast)
   Genes: Lj1g3v3438870.1

18. Sedoheptulose 1,7-bisphosphate 1-phosphohydrolase (R01845), EC 3.1.3.11, 3.1.3.37
   H2O, water + Sedoheptulose 1,7-bisphosphate → Orthophosphate + Sedoheptulose 7-phosphate  (chloroplast)
   Genes: Lj1g3v3438870.1